# Cardiolipin Biosynthesis CL(i-14:0/a-15:0/a-17:0/i-22:0) (SMP0061226, PW062177)

Organism: Homo sapiens
Category: Disease

## Summary
Cardiolipin (CL) is an important component of the inner mitochondrial membrane where it constitutes about 20% of the total lipid composition. It is essential for the optimal function of numerous enzymes that are involved in mitochondrial energy metabolism. (Wikipedia) Cardiolipin biosynthesis occurs mainly in the mitochondria, but there also exists an alternative synthesis route for CDP-diacylglycerol that takes place in the endoplasmic reticulum. This second route may supplement this pathway. All membrane-localized enzymes are coloured dark green in the image. First, dihydroxyacetone phosphate (or glycerone phosphate) from glycolysis is used by the cytosolic enzyme glycerol-3-phosphate dehydrogenase [NAD(+)] to synthesize sn-glycerol 3-phosphate. Second, the mitochondrial outer membrane enzyme glycerol-3-phosphate acyltransferase esterifies an acyl-group to the sn-1 position of sn-glycerol 3-phosphate to form 1-acyl-sn-glycerol 3-phosphate (lysophosphatidic acid or LPA). Third, the enzyme 1-acyl-sn-glycerol-3-phosphate acyltransferase converts LPA into phosphatidic acid (PA or 1,2-diacyl-sn-glycerol 3-phosphate) by esterifying an acyl-group to the sn-2 position of the glycerol backbone. PA is then transferred to the inner mitochondrial membrane to continue cardiolipin synthesis. Fourth, magnesium-dependent phosphatidate cytidylyltransferase catalyzes the conversion of PA into CDP-diacylglycerol. Fifth, CDP-diacylglycerol--glycerol-3-phosphate 3-phosphatidyltransferase synthesizes phosphatidylglycerophosphate (PGP). Sixth, phosphatidylglycerophosphatase and protein-tyrosine phosphatase dephosphorylates PGP to form phosphatidylglycerol (PG). Last, cardiolipin synthase catalyzes the synthesis of cardiolipin by transferring a phosphatidyl group from a second CDP-diacylglycerol to PG. It requires a divalent metal cation cofactor. Newly synthesized cardiolipins undergo remodeling, a process carried out by the enzyme tafazzin. A mutated tafazzin gene disrupts this post-synthetic remodeling and causes Barth syndrome (BTHS), an X-linked human disease (PMID: 16973164). BTHS patients seem to lack acyl specificity and consequently, many potential cardiolipin species can exist (PMID: 16226238).

## Proteins
Phosphatidate cytidylyltransferase 2 (CDS2, O95674); Cardiolipin synthase (CRLS1, Q9UJA2); CDP-diacylglycerol--glycerol-3-phosphate 3-phosphatidyltransferase, mitochondrial (PGS1, Q32NB8); Glycerol-3-phosphate acyltransferase 1, mitochondrial (GPAM, Q9HCL2); Glycerol-3-phosphate dehydrogenase [NAD(+)], cytoplasmic (GPD1, P21695); Phosphatidylglycerophosphatase and protein-tyrosine phosphatase 1 (PTPMT1, Q8WUK0); 1-acyl-sn-glycerol-3-phosphate acyltransferase epsilon (AGPAT5, Q9NUQ2)

## Metabolites
Anteisopentadecanoyl-CoA; CDP-DG(a-17:0/i-22:0); CDP-DG(i-14:0/a-15:0); CL(i-14:0/a-15:0/a-17:0/i-22:0); Coenzyme A; Cytidine monophosphate; Cytidine triphosphate; Dihydroxyacetone phosphate; Glycerol 3-phosphate; Hydrogen Ion; Isotetradecanoyl-CoA; LPA(i-14:0/0:0); NAD; NADH; PA(i-14:0/a-15:0); PG(i-14:0/a-15:0); PGP(i-14:0/a-15:0); Phosphate; Pyrophosphate; Water

## Steps
1. NADH + Dihydroxyacetone phosphate + Hydrogen Ion => NAD + Glycerol 3-phosphate; catalysed by Glycerol-3-phosphate dehydrogenase [NAD(+)], cytoplasmic (GPD1)
2. Isotetradecanoyl-CoA + Glycerol 3-phosphate => Coenzyme A + LPA(i-14:0/0:0); catalysed by Glycerol-3-phosphate acyltransferase 1, mitochondrial (GPAM)
3. LPA(i-14:0/0:0) + Anteisopentadecanoyl-CoA => Coenzyme A + PA(i-14:0/a-15:0); catalysed by 1-acyl-sn-glycerol-3-phosphate acyltransferase epsilon (AGPAT5)
4. Cytidine triphosphate + PA(i-14:0/a-15:0) => CDP-DG(i-14:0/a-15:0) + Pyrophosphate; catalysed by Phosphatidate cytidylyltransferase 2 (CDS2); EC 2.7.7.41
5. CDP-DG(i-14:0/a-15:0) + Glycerol 3-phosphate => Cytidine monophosphate + PGP(i-14:0/a-15:0); catalysed by CDP-diacylglycerol--glycerol-3-phosphate 3-phosphatidyltransferase, mitochondrial (PGS1); EC 2.7.8.5
6. Water + PGP(i-14:0/a-15:0) => PG(i-14:0/a-15:0) + Phosphate; catalysed by Phosphatidylglycerophosphatase and protein-tyrosine phosphatase 1 (PTPMT1)
7. CDP-DG(a-17:0/i-22:0) + PG(i-14:0/a-15:0) => Cytidine monophosphate + CL(i-14:0/a-15:0/a-17:0/i-22:0); catalysed by Cardiolipin synthase (CRLS1)

## Linked pathways
Glycolysis via Dihydroxyacetone phosphate

## References
PMID 16678169, PMID 21173190, PMID 22409430, PMID 18238778, PMID 16460752, PMID 24549054, PMID 7772607, PMID 14702039, PMID 17974005